One subsystem of Leptospira_interrogans_serovar_Copenhageni_str._Fiocruz_L1-130_SEED_model (yw595/SEED), a genome-scale metabolic model of Leptospira interrogans serovar Copenhageni: 4 reactions and 5 genes.

- Glucose-1-phosphate + TTP <=> PPi + dTDPglucose in the cytosol. dTTP:alpha-D-glucose-1-phosphate thymidylyltransferase (EC 2.7.7.33), encoded by peg.2057.
- dTDPglucose => H2O + dTDP-4-oxo-6-deoxy-D-glucose in the cytosol. dTDPglucose 4,6-hydro-lyase (EC 4.2.1.46), encoded by (peg.2058) or (peg.45).
- dTDP-4-oxo-6-deoxy-D-glucose <=> dTDP-4-oxo-L-rhamnose in the cytosol. dTDP-4-dehydro-6-deoxy-D-glucose 3,5-epimerase (EC 5.1.3.13), encoded by peg.2060.
- NADP + dTDP-rhamnose <=> NADPH + H+ + dTDP-4-oxo-L-rhamnose in the cytosol. dTDP-6-deoxy-L-mannose:NADP+ 4-oxidoreductase (EC 1.1.1.133), encoded by peg.2059.

Genes: peg.2057, peg.2060, peg.2058, peg.45, peg.2059

Subsystem: dTDP-rhamnose synthesis